One subsystem of SRR9220446.asm1 (Gibbons-Lab/2021_microbiome_course_data), a genome-scale metabolic model of an organism or community that the file does not name: 6 reactions and 3 genes.
The model file names no subsystems; reactions are grouped by the subsystem or pathway that their identifiers have in BiGG, VMH, KEGG or MetaCyc, so a group may be only a fragment of its pathway.

1. Arsenite transporter via proton antiport  periplasm
   Arsenite [cytosol] + H+ [periplasm] => Arsenite [periplasm] + H+ [cytosol]
   Genes: k141_19_27

2. Cadmium  Cd2  transport out via proton antiport  cytosolexternal
   Cadmium [cytosol] + H+ [periplasm] => Cadmium [extracellular space] + H+ [cytosol]
   Genes: k141_34_266

3. Cadmium  Cd2  transport out via proton antiport  periplasmexternal
   Cadmium [periplasm] + H+ [periplasm] => Cadmium [extracellular space] + H+ [cytosol]
   Genes: k141_34_266

4. Copper  Cu2  transport out via proton antiport  periplasm
   Copper [cytosol] + H+ [periplasm] + Potassium [periplasm] => Copper [periplasm] + H+ [cytosol] + Potassium [cytosol]
   Genes: k141_34_106

5. Zinc  Zn2  transport out via proton antiport  cytosolexternal
   H+ [periplasm] + Zinc [cytosol] => H+ [cytosol] + Zinc [extracellular space]
   Genes: k141_34_266

6. Zinc  Zn2  transport out via proton antiport  periplasmexternal
   H+ [periplasm] + Zinc [periplasm] => H+ [cytosol] + Zinc [extracellular space]
   Genes: k141_34_266

Genes: k141_19_27, k141_34_266, k141_34_106

Subsystem: Heavy Metal Tolerance